One subsystem of AGORA2 Akkermansia muciniphila ATCC BAA 835, a genome-scale metabolic model of Akkermansia muciniphila ATCC BAA 835, version 2.01: 3 reactions and 5 genes.

1. Acetyl Coenzyme A Carboxylase, EC 6.4.1.2
   Acetyl-CoA + ATP + Bicarbonate → ADP + H+ + Malonyl-CoA + phosphate  (cytosol)
   Genes: 349741.23.peg.245

2. Malonyl Coenzyme A-Acp Transacylase, EC 2.3.1.85
   acyl carrier protein + Malonyl-CoA ⇌ CoA + Malonyl-[acyl-carrier protein]  (cytosol)
   Genes: 349741.23.peg.1783

3. Acetyl Coenzyme A Acp Transacylase, EC 2.3.1.38
   acyl carrier protein + Acetyl-CoA ⇌ Acetyl-ACP + CoA  (cytosol)
   Genes: 349741.23.peg.736 and (349741.23.peg.1564 or 349741.23.peg.1632)

Genes: 349741.23.peg.245, 349741.23.peg.736, 349741.23.peg.1564, 349741.23.peg.1632, 349741.23.peg.1783

Subsystem: Fatty acid oxidation